# Cardiolipin Biosynthesis CL(16:1(9Z)/18:2(9Z,12Z)/20:4(5Z,8Z,11Z,14Z)/18:2(9Z,12Z)) (SMP0093228, PW094249)

Organism: Rattus norvegicus
Category: Metabolic

## Description
Cardiolipin (CL) is an important component of the inner mitochondrial membrane where it constitutes about 20% of the total lipid composition. It is essential for the optimal function of numerous enzymes that are involved in mitochondrial energy metabolism (Wikipedia). Cardiolipin biosynthesis occurs mainly in the mitochondria, but there also exists an alternative synthesis route for CDP-diacylglycerol that takes place in the endoplasmic reticulum. This second route may supplement this pathway. All membrane-localized enzymes are coloured dark green in the image. First, dihydroxyacetone phosphate (or glycerone phosphate) from glycolysis is used by the cytosolic enzyme glycerol-3-phosphate dehydrogenase [NAD(+)] to synthesize sn-glycerol 3-phosphate. Second, the mitochondrial outer membrane enzyme glycerol-3-phosphate acyltransferase esterifies an acyl-group to the sn-1 position of sn-glycerol 3-phosphate to form 1-acyl-sn-glycerol 3-phosphate (lysophosphatidic acid or LPA). Third, the enzyme 1-acyl-sn-glycerol-3-phosphate acyltransferase converts LPA into phosphatidic acid (PA or 1,2-diacyl-sn-glycerol 3-phosphate) by esterifying an acyl-group to the sn-2 position of the glycerol backbone. PA is then transferred to the inner mitochondrial membrane to continue cardiolipin synthesis. Fourth, magnesium-dependent phosphatidate cytidylyltransferase catalyzes the conversion of PA into CDP-diacylglycerol. Fifth, CDP-diacylglycerol--glycerol-3-phosphate 3-phosphatidyltransferase synthesizes phosphatidylglycerophosphate (PGP). Sixth, phosphatidylglycerophosphatase and protein-tyrosine phosphatase dephosphorylates PGP to form phosphatidylglycerol (PG). Last, cardiolipin synthase catalyzes the synthesis of cardiolipin by transferring a phosphatidyl group from a second CDP-diacylglycerol to PG. It requires a divalent metal cation cofactor.

## Proteins
Phosphatidate cytidylyltransferase (Cds2, G3V8W2); Phosphatidylglycerophosphatase and protein-tyrosine phosphatase 1 (Ptpmt1, G3V7B6); CDP-diacylglycerol--glycerol-3-phosphate 3-phosphatidyltransferase (Pgs1, D4A5W8); Cardiolipin synthase (CMP-forming) (Crls1, Q5U2V5); Glycerol-3-phosphate dehydrogenase [NAD(+)] (Gpd1l, D3ZAP9); Glycerol-3-phosphate acyltransferase 2, mitochondrial (Gpat2, D3ZI76); 1-acylglycerol-3-phosphate O-acyltransferase 1

## Metabolites
CDP-DG(16:1(9Z)/18:2(9Z,12Z)); CDP-DG(20:4(5Z,8Z,11Z,14Z)/18:2(9Z,12Z)); CL(16:1(9Z)/18:2(9Z,12Z)/20:4(5Z,8Z,11Z,14Z)/18:2(9Z,12Z)); Coenzyme A; Cytidine monophosphate; Cytidine triphosphate; Dihydroxyacetone phosphate; Glycerol 3-phosphate; Hydrogen Ion; LPA(16:1(9Z)/0:0); Linoleoyl-CoA; NAD; NADH; PA(16:1(9Z)/18:2(9Z,12Z)); PG(16:1(9Z)/18:2(9Z,12Z)); PGP(16:1(9Z)/18:2(9Z,12Z)); Palmitoleyl-CoA; Phosphate; Pyrophosphate; Water

## Steps
1. NADH + Dihydroxyacetone phosphate + Hydrogen Ion => NAD + Glycerol 3-phosphate; enzyme: Glycerol-3-phosphate dehydrogenase [NAD(+)], cytoplasmic (Gpd1l)
2. Palmitoleyl-CoA + Glycerol 3-phosphate => Coenzyme A + LPA(16:1(9Z)/0:0); enzyme: Glycerol-3-phosphate acyltransferase 2, mitochondrial (Gpat2)
3. Linoleoyl-CoA + LPA(16:1(9Z)/0:0) => Coenzyme A + PA(16:1(9Z)/18:2(9Z,12Z)); enzyme: 1-acylglycerol-3-phosphate O-acyltransferase 1
4. Transport: PA(16:1(9Z)/18:2(9Z,12Z)) [Mitochondrial Outer Membrane] => PA(16:1(9Z)/18:2(9Z,12Z)) [Mitochondrial Inner Membrane]
5. PA(16:1(9Z)/18:2(9Z,12Z)) + Cytidine triphosphate => Pyrophosphate + CDP-DG(16:1(9Z)/18:2(9Z,12Z)); enzyme: Phosphatidate cytidylyltransferase (Cds2); EC 2.7.7.41
6. CDP-DG(16:1(9Z)/18:2(9Z,12Z)) + Glycerol 3-phosphate => Cytidine monophosphate + PGP(16:1(9Z)/18:2(9Z,12Z)); enzyme: CDP-diacylglycerol--glycerol-3-phosphate 3-phosphatidyltransferase (Pgs1); EC 2.7.8.5
7. Water + PGP(16:1(9Z)/18:2(9Z,12Z)) => PG(16:1(9Z)/18:2(9Z,12Z)) + Phosphate; enzyme: Phosphatidylglycerophosphatase and protein-tyrosine phosphatase 1 (Ptpmt1)
8. CDP-DG(20:4(5Z,8Z,11Z,14Z)/18:2(9Z,12Z)) + PG(16:1(9Z)/18:2(9Z,12Z)) => Cytidine monophosphate + CL(16:1(9Z)/18:2(9Z,12Z)/20:4(5Z,8Z,11Z,14Z)/18:2(9Z,12Z)); enzyme: Cardiolipin synthase (CMP-forming) (Crls1)

## Linked pathways
Glycolysis via Dihydroxyacetone phosphate